# Cardiolipin Biosynthesis CL(i-14:0/i-15:0/i-21:0/a-13:0)[rac] (PW450561)

Organism: Homo sapiens
Category: Metabolic

## Reactions among these elements
1. Dihydroxyacetone phosphate + NADH => Glycerol 3-phosphate + NAD; catalyst: Glycerol-3-phosphate dehydrogenase [NAD(+)], cytoplasmic (GPD1)
2. Isotetradecanoyl-CoA + Glycerol 3-phosphate => Coenzyme A + LysoPA(i-14:0/0:0); catalyst: Glycerol-3-phosphate acyltransferase (GPAM)
3. LysoPA(i-14:0/0:0) + Isopentadecanoyl-CoA => PA(i-14:0/i-15:0) + Coenzyme A; catalyst: 1-Acyl-sn-glycerol-3-phosphate acyltransferase epsilon (AGPAT5)
4. Cytidine triphosphate + PA(i-14:0/i-15:0) => Pyrophosphate + CDP-DG(i-14:0/i-15:0); catalyst: Phosphatidate cytidylyltransferase 2 (CDS2)
5. CDP-DG(i-14:0/i-15:0) + Glycerol 3-phosphate => PGP(i-14:0/i-15:0) + Cytidine monophosphate; catalyst: CDP-diacylglycerol--glycerol-3-phosphate 3-phosphatidyltransferase, mitochondrial (PGS1)

## Proteins
Glycerol-3-phosphate dehydrogenase [NAD(+)], cytoplasmic (GPD1, P21695); 1-Acyl-sn-glycerol-3-phosphate acyltransferase epsilon (AGPAT5, Q9NUQ2); Phosphatidate cytidylyltransferase 2 (CDS2, O95674); CDP-diacylglycerol--glycerol-3-phosphate 3-phosphatidyltransferase, mitochondrial (PGS1, Q32NB8); Phosphatidylglycerophosphatase and protein-tyrosine phosphatase 1 (PTPMT1, Q8WUK0); Cardiolipin synthase (CRLS1, Q9UJA2); Glycerol-3-phosphate acyltransferase

## Genes in the diagram
GPAM

## Metabolites
CDP-DG(i-14:0/i-15:0); CDP-DG(i-21:0/a-13:0); Coenzyme A; Cytidine monophosphate; Cytidine triphosphate; Dihydroxyacetone phosphate; Glycerol 3-phosphate; Hydrogen Ion; Isopentadecanoyl-CoA; Isotetradecanoyl-CoA; LysoPA(i-14:0/0:0); NAD; NADH; PA(i-14:0/i-15:0); PG(16:0/16:0); PGP(i-14:0/i-15:0); Phosphate; Pyrophosphate; Water

## Summary
Cardiolipin (CL) is an important component of the inner mitochondrial membrane where it constitutes about 20% of the total lipid composition. It is essential for the optimal function of numerous enzymes that are involved in mitochondrial energy metabolism (Wikipedia). Cardiolipin biosynthesis occurs mainly in the mitochondria, but there also exists an alternative synthesis route for CDP-diacylglycerol that takes place in the endoplasmic reticulum. This second route may supplement this pathway. All membrane-localized enzymes are coloured dark green in the image. First, dihydroxyacetone phosphate (or glycerone phosphate) from glycolysis is used by the cytosolic enzyme glycerol-3-phosphate dehydrogenase [NAD(+)] to synthesize sn-glycerol 3-phosphate. Second, the mitochondrial outer membrane enzyme glycerol-3-phosphate acyltransferase esterifies an acyl-group to the sn-1 position of sn-glycerol 3-phosphate to form 1-acyl-sn-glycerol 3-phosphate (lysophosphatidic acid or LPA). Third, the enzyme 1-acyl-sn-glycerol-3-phosphate acyltransferase converts LPA into phosphatidic acid (PA or 1,2-diacyl-sn-glycerol 3-phosphate) by esterifying an acyl-group to the sn-2 position of the glycerol backbone. PA is then transferred to the inner mitochondrial membrane to continue cardiolipin synthesis. Fourth, magnesium-dependent phosphatidate cytidylyltransferase catalyzes the conversion of PA into CDP-diacylglycerol. Fifth, CDP-diacylglycerol--glycerol-3-phosphate 3-phosphatidyltransferase synthesizes phosphatidylglycerophosphate (PGP). Sixth, phosphatidylglycerophosphatase and protein-tyrosine phosphatase dephosphorylates PGP to form phosphatidylglycerol (PG). Last, cardiolipin synthase catalyzes the synthesis of cardiolipin by transferring a phosphatidyl group from a second CDP-diacylglycerol to PG. It requires a divalent metal cation cofactor.

## References
PMID 16678169, PMID 21173190, PMID 22409430, PMID 18238778, PMID 16460752